NAD metabolism in Streptococcus dysgalactiae subsp equisimilis GGS 124
Subsystem of AGORA2 Streptococcus dysgalactiae subsp equisimilis GGS 124, a genome-scale metabolic model of Streptococcus dysgalactiae subsp equisimilis GGS 124, version 2.01. It holds 14 reactions and 17 genes.

- ATP + NAD+ => ADP + H+ + NADP+ in the cytosol. NAD Kinase (EC 2.7.1.23), encoded by SDEG_RS04400. Rhea 18632; KEGG R00104; MetaNetX MNXR101882.
- dTTP + NAD+ => dTDP + H+ + NADP+ in the cytosol. NAD kinase (dTTP) (EC 2.7.1.23), encoded by SDEG_RS04400. MetaNetX MNXR94325.
- ATP + H+ + NMN => NAD+ + Diphosphate in the cytosol. nicotinamide-nucleotide adenylyltransferase (EC 2.7.7.1, 2.7.7.18), encoded by SDEG_RS01820. Rhea 21363; KEGG R00137; MetaNetX MNXR95841.
- ADP + H+ + NMN => ATP + N-Ribosylnicotinamide in the cytosol. NMN phosphatase (EC 3.1.3.2), encoded by SDEG_RS05255. MetaNetX MNXR4644.
- phosphate + N-Ribosylnicotinamide <=> H+ + Nicotinamide + alpha-D-Ribose 1-phosphate in the cytosol. Purine-Nucleoside Phosphorylase (EC 2.4.2.-, 2.4.2.1), encoded by (SDEG_RS05845 or SDEG_RS05850) or SDEG_RS05850 or (WP_012767082.1 or deoD [WP_003053699.1]). KEGG R02294; MetaNetX MNXR103048.
- H2O + Nicotinamide => Nicotinate + Ammonium in the cytosol. nicotinamidase (EC 3.5.1.19), encoded by SDEG_RS08980. MetaNetX MNXR83458.
- H+ + Nicotinate + 5-Phospho-alpha-D-ribose 1-diphosphate => Nicotinate D-ribonucleotide + Diphosphate in the cytosol. NAPRTase (EC 2.4.2.11), encoded by SDEG_RS08375 or WP_012767437.1. MetaNetX MNXR101910.
- ATP + H+ + Nicotinate D-ribonucleotide => Deamino-NAD+ + Diphosphate in the cytosol. Nicotinate-Nucleotide Adenylyltransferase (EC 2.7.7.1, 2.7.7.18), encoded by 486410.3.324_4.peg. Rhea 22863; KEGG R03005; MetaNetX MNXR101978.
- ATP + Deamino-NAD+ + Ammonium => AMP + H+ + NAD+ + Diphosphate in the cytosol. NAD synthase (nh3) (EC 6.3.1.5, 6.3.5.1), encoded by 486410.3.1686.peg. Rhea 21191; KEGG R00189; MetaNetX MNXR101897.
- ATP + Deamino-NAD+ + L-glutamine + H2O => AMP + L-glutamate + H+ + NAD+ + Diphosphate in the cytosol. NAD Synthase (Glutamine-Hydrolysing) (EC 6.3.5.1), encoded by WP_012766411.1. Rhea 24387; KEGG R00257; MetaNetX MNXR97678.
- 5,6-Dimethylbenzimidazole + Nicotinate D-ribonucleotide => N1-(5-Phospho-alpha-D-ribosyl)-5,6-dimethylbenzimidazole + H+ + Nicotinate in the cytosol. Nicotinate-nucleotide dimethylbenzimidazole phosphoribosyltransferase (EC 2.4.2.21), no gene assigned. MetaNetX MNXR3837.
- H+ + Nicotinate + alpha-D-Ribose 1-phosphate <=> Nicotinate D-ribonucleoside + phosphate in the cytosol. nucleotide phosphatase (EC 2.4.2.1), encoded by (SDEG_RS05850 or SDEG_RS05845) or (WP_012767082.1 or deoD [WP_003053699.1]). MetaNetX MNXR3856.
- H2O + Nicotinate D-ribonucleotide => Nicotinate D-ribonucleoside + phosphate in the cytosol. Nicotinate D-Ribonucleotide Phosphohydrolase (EC 3.1.3.-, 3.1.3.5), encoded by SDEG_RS04090. Rhea 30938; KEGG R03346; MetaNetX MNXR102027.
- Hydrogen peroxide + H+ + NADH => 2 H2O + NAD+ in the cytosol. NADH peroxidase, encoded by (SDEG_RS04510 or WP_012767456.1 or SDEG_RS08475) or (SDEG_RS04510 or WP_012767456.1 or SDEG_RS08475).

Genes: SDEG_RS04400, 486410.3.1686.peg, WP_012766411.1, SDEG_RS08375, WP_012767437.1, SDEG_RS01820, SDEG_RS05255, SDEG_RS08980, 486410.3.324_4.peg, SDEG_RS05850, SDEG_RS05845, WP_012767082.1, deoD, SDEG_RS04510, WP_012767456.1, SDEG_RS08475, SDEG_RS04090